Purine metabolism - Streptococcus dysgalactiae subsp. equisimilis GGS_124
KEGG pathway sds00230
Organism: Streptococcus dysgalactiae subsp. equisimilis GGS_124 (Prokaryotes > Bacteria > Bacilli > Streptococcus)
Genes are placed on KEGG's reference pathway by orthology. The organism may not use every step.
Class: Metabolism > Nucleotide metabolism

De novo purine biosynthesis, PRPP + glutamine => IMP (module M00048, complete in this genome)
1) 5-Phospho-alpha-D-ribose 1-diphosphate + L-Glutamine => 5-Phosphoribosylamine. 5-Phosphoribosylamine + Diphosphate + L-Glutamate <=> L-Glutamine + 5-Phospho-alpha-D-ribose 1-diphosphate + H2O (R01072, EC 2.4.2.14). Catalysed by amidophosphoribosyltransferase: purF (SDEG_0045).
2) 5-Phosphoribosylamine => 5'-Phosphoribosylglycinamide. ATP + 5-Phosphoribosylamine + Glycine <=> ADP + Orthophosphate + 5'-Phosphoribosylglycinamide (R04144, EC 6.3.4.13). Catalysed by phosphoribosylamine---glycine ligase: purD (SDEG_0051).
3) 5'-Phosphoribosylglycinamide => 5'-Phosphoribosyl-N-formylglycinamide. 10-Formyltetrahydrofolate + 5'-Phosphoribosylglycinamide <=> Tetrahydrofolate + 5'-Phosphoribosyl-N-formylglycinamide (R04325, EC 2.1.2.2). Catalysed by phosphoribosylglycinamide formyltransferase 1: purN (SDEG_0047).
4) 5'-Phosphoribosyl-N-formylglycinamide => 2-(Formamido)-N1-(5'-phosphoribosyl)acetamidine. ATP + 5'-Phosphoribosyl-N-formylglycinamide + L-Glutamine + H2O <=> ADP + Orthophosphate + 2-(Formamido)-N1-(5'-phosphoribosyl)acetamidine + L-Glutamate (R04463, EC 6.3.5.3). Catalysed by phosphoribosylformylglycinamidine synthase: SDEG_0044.
5) 2-(Formamido)-N1-(5'-phosphoribosyl)acetamidine => Aminoimidazole ribotide. ATP + 2-(Formamido)-N1-(5'-phosphoribosyl)acetamidine <=> ADP + Orthophosphate + Aminoimidazole ribotide (R04208, EC 6.3.3.1). Catalysed by phosphoribosylformylglycinamidine cyclo-ligase: SDEG_0046.
6) Aminoimidazole ribotide => 5-Carboxyamino-1-(5-phospho-D-ribosyl)imidazole. ATP + Aminoimidazole ribotide + HCO3- <=> ADP + Orthophosphate + 5-Carboxyamino-1-(5-phospho-D-ribosyl)imidazole (R07404, EC 6.3.4.18). Catalysed by 5-(carboxyamino)imidazole ribonucleotide synthase: SDEG_0053.
7) 5-Carboxyamino-1-(5-phospho-D-ribosyl)imidazole <=> 1-(5-Phospho-D-ribosyl)-5-amino-4-imidazolecarboxylate (R07405, EC 5.4.99.18). Catalysed by 5-(carboxyamino)imidazole ribonucleotide mutase: SDEG_0052.
8) 1-(5-Phospho-D-ribosyl)-5-amino-4-imidazolecarboxylate <=> 1-(5'-Phosphoribosyl)-5-amino-4-(N-succinocarboxamide)-imidazole. ATP + 1-(5-Phospho-D-ribosyl)-5-amino-4-imidazolecarboxylate + L-Aspartate <=> ADP + Orthophosphate + 1-(5'-Phosphoribosyl)-5-amino-4-(N-succinocarboxamide)-imidazole (R04591, EC 6.3.2.6). Catalysed by phosphoribosylaminoimidazole-succinocarboxamide synthase: purC (SDEG_0043).
9) 1-(5'-Phosphoribosyl)-5-amino-4-(N-succinocarboxamide)-imidazole <=> 1-(5'-Phosphoribosyl)-5-amino-4-imidazolecarboxamide. 1-(5'-Phosphoribosyl)-5-amino-4-(N-succinocarboxamide)-imidazole <=> Fumarate + 1-(5'-Phosphoribosyl)-5-amino-4-imidazolecarboxamide (R04559, EC 4.3.2.2). Catalysed by adenylosuccinate lyase: purB (SDEG_0055).
10) 1-(5'-Phosphoribosyl)-5-amino-4-imidazolecarboxamide => 1-(5'-Phosphoribosyl)-5-formamido-4-imidazolecarboxamide. 10-Formyltetrahydrofolate + 1-(5'-Phosphoribosyl)-5-amino-4-imidazolecarboxamide <=> Tetrahydrofolate + 1-(5'-Phosphoribosyl)-5-formamido-4-imidazolecarboxamide (R04560, EC 2.1.2.3). Catalysed by phosphoribosylaminoimidazolecarboxamide formyltransferase / IMP cyclohydrolase: SDEG_0049.
11) 1-(5'-Phosphoribosyl)-5-formamido-4-imidazolecarboxamide <=> IMP. IMP + H2O <=> 1-(5'-Phosphoribosyl)-5-formamido-4-imidazolecarboxamide (R01127, EC 3.5.4.10). Catalysed by phosphoribosylaminoimidazolecarboxamide formyltransferase / IMP cyclohydrolase: SDEG_0049.

Guanine ribonucleotide biosynthesis, IMP => GDP,GTP (module M00050, complete in this genome)
1) IMP => Xanthosine 5'-phosphate. IMP + NAD+ + H2O <=> Xanthosine 5'-phosphate + NADH + H+ (R01130, EC 1.1.1.205). Catalysed by IMP dehydrogenase: guaB (SDEG_2166).
2) Xanthosine 5'-phosphate => GMP. ATP + Xanthosine 5'-phosphate + Ammonia <=> AMP + Diphosphate + GMP (R01230, EC 6.3.5.2). Catalysed by GMP synthase (glutamine-hydrolysing): guaA (SDEG_0956). Alternatively: ATP + Xanthosine 5'-phosphate + L-Glutamine + H2O <=> AMP + Diphosphate + GMP + L-Glutamate (R01231, EC 6.3.5.2). Catalysed by GMP synthase (glutamine-hydrolysing): guaA.
3) GMP <=> GDP. ATP + GMP <=> ADP + GDP (R00332, EC 2.7.4.8). Catalysed by guanylate kinase: gmk (SDEG_1697).
4) GDP <=> GTP. ATP + GDP <=> ADP + GTP (R00330, EC 2.7.4.6). Catalysed by nucleoside-diphosphate kinase: ndk (SDEG_1223).

Adenine ribonucleotide biosynthesis, IMP => ADP,ATP (module M00049, complete in this genome)
1) IMP => N6-(1,2-Dicarboxyethyl)-AMP. GTP + IMP + L-Aspartate <=> GDP + Orthophosphate + N6-(1,2-Dicarboxyethyl)-AMP (R01135, EC 6.3.4.4). Catalysed by adenylosuccinate synthase: purA (SDEG_0167).
2) N6-(1,2-Dicarboxyethyl)-AMP => AMP. N6-(1,2-Dicarboxyethyl)-AMP <=> Fumarate + AMP (R01083, EC 4.3.2.2). Catalysed by adenylosuccinate lyase: purB.
3) AMP <=> ADP. ATP + AMP <=> 2 ADP (R00127, EC 2.7.4.3). Catalysed by adenylate kinase: adk (SDEG_0092).
4) ADP <=> ATP. ATP + NDP <=> ADP + Nucleoside triphosphate (R00331, EC 2.7.4.6). Catalysed by nucleoside-diphosphate kinase: ndk.

Deoxyribonucleotide biosynthesis, ADP/GDP/CDP/UDP => dATP/dGTP/dCTP/dUTP (module M00053, complete in this genome)
1) ADP => dADP. dADP + Thioredoxin disulfide + H2O <=> Thioredoxin + ADP (R02017, EC 1.17.4.1). Catalysed by ribonucleoside-diphosphate reductase alpha chain: nrdE1 (SDEG_0476), nrdE.2 (SDEG_1423); ribonucleoside-diphosphate reductase beta chain: nrdF1 (SDEG_0474), nrdF (SDEG_1424).
2) dADP <=> dATP. ATP + dADP <=> ADP + dATP (R01137, EC 2.7.4.6). Catalysed by nucleoside-diphosphate kinase: ndk.
3) New starting compound: GDP => dGDP. dGDP + Thioredoxin disulfide + H2O <=> GDP + Thioredoxin (R02019, EC 1.17.4.1). Catalysed by ribonucleoside-diphosphate reductase alpha chain: nrdE1, nrdE.2; ribonucleoside-diphosphate reductase beta chain: nrdF1, nrdF.
4) dGDP <=> dGTP. ATP + dGDP <=> ADP + dGTP (R01857, EC 2.7.4.6). Catalysed by nucleoside-diphosphate kinase: ndk.
5) New starting compound: CDP => dCDP. dCDP + Thioredoxin disulfide + H2O <=> Thioredoxin + CDP (R02024, EC 1.17.4.1). Catalysed by ribonucleoside-diphosphate reductase alpha chain: nrdE1, nrdE.2; ribonucleoside-diphosphate reductase beta chain: nrdF1, nrdF.
6) dCDP => dCTP. ATP + dCDP <=> ADP + dCTP (R02326, EC 2.7.4.6). Catalysed by nucleoside-diphosphate kinase: ndk.
7) New starting compound: UDP => dUDP. dUDP + Thioredoxin disulfide + H2O <=> Thioredoxin + UDP (R02018, EC 1.17.4.1). Catalysed by ribonucleoside-diphosphate reductase alpha chain: nrdE1, nrdE.2; ribonucleoside-diphosphate reductase beta chain: nrdF1, nrdF.
8) dUDP => dUTP. ATP + dUDP <=> ADP + dUTP (R02331, EC 2.7.4.6). Catalysed by nucleoside-diphosphate kinase: ndk.

Further reactions
- Adenosine => Inosine. Adenosine + H2O <=> Inosine + Ammonia (R01560, EC 3.5.4.4). Catalysed by adenosine deaminase: add (SDEG_0692).
- Inosine <=> Hypoxanthine. Inosine + Orthophosphate <=> Hypoxanthine + alpha-D-Ribose 1-phosphate (R01863, EC 2.4.2.1). Catalysed by purine-nucleoside phosphorylase: punA (SDEG_1190); purine-nucleoside phosphorylase: deoD2 (SDEG_1189).
- Guanosine <=> Guanine. Guanosine + Orthophosphate <=> Guanine + alpha-D-Ribose 1-phosphate (R02147, EC 2.4.2.1). Catalysed by purine-nucleoside phosphorylase: punA; purine-nucleoside phosphorylase: deoD2.
- D-Ribose 5-phosphate => 5-Phospho-alpha-D-ribose 1-diphosphate. ATP + D-Ribose 5-phosphate <=> AMP + 5-Phospho-alpha-D-ribose 1-diphosphate (R01049, EC 2.7.6.1). Catalysed by ribose-phosphate pyrophosphokinase: prs1 (SDEG_0039), SDEG_0884.
- 1-(5'-Phosphoribosyl)-5-amino-4-imidazolecarboxamide <=> 5-Amino-4-imidazolecarboxyamide. 1-(5'-Phosphoribosyl)-5-amino-4-imidazolecarboxamide + Diphosphate <=> 5-Amino-4-imidazolecarboxyamide + 5-Phospho-alpha-D-ribose 1-diphosphate (R04378, EC 2.4.2.7). Catalysed by adenine phosphoribosyltransferase: apt (SDEG_1278).
- Hypoxanthine => IMP. IMP + Diphosphate <=> Hypoxanthine + 5-Phospho-alpha-D-ribose 1-diphosphate (R01132, EC 2.4.2.8). Catalysed by hypoxanthine phosphoribosyltransferase: hpt (SDEG_0014).
- Adenine <=> Deoxyadenosine. Deoxyadenosine + Orthophosphate <=> Adenine + 2-Deoxy-D-ribose 1-phosphate (R02557, EC 2.4.2.1). Catalysed by purine-nucleoside phosphorylase: punA; purine-nucleoside phosphorylase: deoD2.
- dAMP <=> dADP. ATP + dAMP <=> ADP + dADP (R01547, EC 2.7.4.3). Catalysed by adenylate kinase: adk.
- Deoxyadenosine => Deoxyinosine. Deoxyadenosine + H2O <=> Deoxyinosine + Ammonia (R02556, EC 3.5.4.4). Catalysed by adenosine deaminase: add.
- Deoxyinosine <=> Hypoxanthine. Deoxyinosine + Orthophosphate <=> Hypoxanthine + 2-Deoxy-D-ribose 1-phosphate (R02748, EC 2.4.2.1). Catalysed by purine-nucleoside phosphorylase: punA; purine-nucleoside phosphorylase: deoD2.
- AMP <=> Adenine. AMP + Diphosphate <=> Adenine + 5-Phospho-alpha-D-ribose 1-diphosphate (R00190, EC 2.4.2.7). Catalysed by adenine phosphoribosyltransferase: apt.
- Adenosine <=> Adenine. Adenosine + Orthophosphate <=> Adenine + alpha-D-Ribose 1-phosphate (R01561, EC 2.4.2.1). Catalysed by purine-nucleoside phosphorylase: punA; purine-nucleoside phosphorylase: deoD2.
- Xanthine => Xanthosine 5'-phosphate. Xanthosine 5'-phosphate + Diphosphate <=> Xanthine + 5-Phospho-alpha-D-ribose 1-diphosphate (R02142, EC 2.4.2.22, 2.4.2.8). Catalysed by hypoxanthine phosphoribosyltransferase: hpt; xanthine phosphoribosyltransferase: xpt (SDEG_0895).
- Xanthosine <=> Xanthine. Xanthosine + Orthophosphate <=> Xanthine + alpha-D-Ribose 1-phosphate (R02297, EC 2.4.2.1). Catalysed by purine-nucleoside phosphorylase: punA; purine-nucleoside phosphorylase: deoD2.
- Carbamoyl phosphate => HCO3- + Ammonia. ATP + Ammonia + HCO3- <=> ADP + Carbamoyl phosphate + H2O (R00150, EC 2.7.2.2). Catalysed by carbamate kinase: arcC (SDEG_1542).
- ATP => dATP. dATP + Thioredoxin disulfide + H2O <=> ATP + Thioredoxin (R02014, EC 1.17.4.2). Catalysed by ribonucleoside-triphosphate reductase (thioredoxin): nrdD (SDEG_2078).
- ATP => dATP. ATP + Formate <=> dATP + CO2 + H2O (R11634, EC 1.1.98.6). Catalysed by ribonucleoside-triphosphate reductase (formate): nrdD.
- GMP => IMP. IMP + Ammonia + NADP+ <=> GMP + NADPH + H+ (R01134, EC 1.7.1.7). Catalysed by GMP reductase: guaC (SDEG_0894).
- Guanine => GMP. GMP + Diphosphate <=> Guanine + 5-Phospho-alpha-D-ribose 1-diphosphate (R01229, EC 2.4.2.22, 2.4.2.8). Catalysed by hypoxanthine phosphoribosyltransferase: hpt; xanthine phosphoribosyltransferase: xpt.
- dGTP => dGMP. dGTP + H2O <=> dGMP + Diphosphate (R01855, EC 3.6.1.-). Catalysed by XTP/dITP diphosphohydrolase: SDEG_0414.
- dGMP <=> dGDP. ATP + dGMP <=> ADP + dGDP (R02090, EC 2.7.4.8). Catalysed by guanylate kinase: gmk.
- N6-Succino-2-amino-2'-deoxyadenylate => dZMP. N6-Succino-2-amino-2'-deoxyadenylate <=> dZMP + Fumarate (R12851, EC 4.3.2.2). Catalysed by adenylosuccinate lyase: purB.
- dZMP => dZDP. dZMP + ATP <=> dZDP + ADP (R12852, EC 2.7.4.8). Catalysed by guanylate kinase: gmk.
- dZDP => dZTP. dZDP + ATP <=> dZTP + ADP (R12853, EC 2.7.4.6). Catalysed by nucleoside-diphosphate kinase: ndk.
- Deoxyguanosine <=> Guanine. Deoxyguanosine + Orthophosphate <=> Guanine + 2-Deoxy-D-ribose 1-phosphate (R01969, EC 2.4.2.1). Catalysed by purine-nucleoside phosphorylase: punA; purine-nucleoside phosphorylase: deoD2.
- GTP => Guanosine 3'-diphosphate 5'-triphosphate. ATP + GTP <=> AMP + Guanosine 3'-diphosphate 5'-triphosphate (R00429, EC 2.7.6.5). Catalysed by GTP diphosphokinase / guanosine-3',5'-bis(diphosphate) 3'-diphosphatase: SDEG_0231; GTP pyrophosphokinase: SDEG_0826, SDEG_0886.
- Guanosine 3',5'-bis(diphosphate) <=> GDP. Guanosine 3',5'-bis(diphosphate) + H2O <=> GDP + Diphosphate (R00336, EC 3.1.7.2). Catalysed by GTP diphosphokinase / guanosine-3',5'-bis(diphosphate) 3'-diphosphatase: SDEG_0231.
- GTP => dGTP. dGTP + Thioredoxin disulfide + H2O <=> GTP + Thioredoxin (R02020, EC 1.17.4.2). Catalysed by ribonucleoside-triphosphate reductase (thioredoxin): nrdD.
- GTP => dGTP. GTP + Formate <=> dGTP + CO2 + H2O (R11633, EC 1.1.98.6). Catalysed by ribonucleoside-triphosphate reductase (formate): nrdD.
- IDP <=> ITP. ATP + IDP <=> ADP + ITP (R00722, EC 2.7.4.6). Catalysed by nucleoside-diphosphate kinase: ndk.
- ITP => IMP. ITP + H2O <=> IMP + Diphosphate (R00720, EC 3.6.1.66). Catalysed by XTP/dITP diphosphohydrolase: SDEG_0414.
- ADP-ribose => D-Ribose 5-phosphate. ADP-ribose + H2O <=> AMP + D-Ribose 5-phosphate (R01054, EC 3.6.1.13, 3.6.1.-). Catalysed by ADP-ribose diphosphatase: SDEG_0485.
- alpha-D-Ribose 1-phosphate <=> D-Ribose 5-phosphate (R01057, EC 5.4.2.2, 5.4.2.7). Catalysed by phosphoglucomutase: pgmA (SDEG_1043), SDEG_1489; phosphopentomutase: deoB (SDEG_1192).
- XTP => Xanthosine 5'-phosphate. XTP + H2O <=> Xanthosine 5'-phosphate + Diphosphate (R02720, EC 3.6.1.66). Catalysed by XTP/dITP diphosphohydrolase: SDEG_0414.
- dIDP <=> dITP. ATP + dIDP <=> ADP + dITP (R03530, EC 2.7.4.6). Catalysed by nucleoside-diphosphate kinase: ndk.
- dITP => 2'-Deoxyinosine 5'-phosphate. dITP + H2O <=> 2'-Deoxyinosine 5'-phosphate + Diphosphate (R03531, EC 3.6.1.66). Catalysed by XTP/dITP diphosphohydrolase: SDEG_0414.

Other genes on the map
- SDEG_0825: putative cell surface 5'-nucleotidase

Modules complete in this genome
- De novo purine biosynthesis, PRPP + glutamine => IMP (M00048)
- Adenine ribonucleotide biosynthesis, IMP => ADP,ATP (M00049)
- Guanine ribonucleotide biosynthesis, IMP => GDP,GTP (M00050)
- Deoxyribonucleotide biosynthesis, ADP/GDP/CDP/UDP => dATP/dGTP/dCTP/dUTP (M00053)
- PRPP biosynthesis, ribose-5P => PRPP (M00005)
